A KEGG organism pathway
Organism: Streptococcus agalactiae SA20 (Prokaryotes > Bacteria > Bacilli > Streptococcus)
Genes are placed on KEGG's reference pathway by orthology. The organism may not use every step.

Reactions
- L-Glutamate => L-Glutamyl 5-phosphate. ATP + L-Glutamate <=> ADP + L-Glutamyl 5-phosphate (R00239, EC 2.7.2.11). Catalysed by glutamate 5-kinase: proB (SaSA20_0255).
- L-Glutamyl 5-phosphate => L-Glutamate 5-semialdehyde. L-Glutamate 5-semialdehyde + Orthophosphate + NADP+ <=> L-Glutamyl 5-phosphate + NADPH + H+ (R03313, EC 1.2.1.41). Catalysed by glutamate-5-semialdehyde dehydrogenase: proA (SaSA20_0256).

Name of this pathway: Carbapenem biosynthesis - Streptococcus agalactiae SA20
KEGG pathway sags00332
Class: Metabolism > Biosynthesis of other secondary metabolites
